SRR9220650.asm1 (Gibbons-Lab/2021_microbiome_course_data): Amino acids and related molecules
Organism: an organism or community that the file does not name
20 reactions and 19 genes.
The model file names no subsystems; reactions are grouped by the subsystem or pathway that their identifiers have in BiGG, VMH, KEGG or MetaCyc, so a group may be only a fragment of its pathway.

1. Tetrahydrodipicolinate acetyltransferase (APATi), EC 2.3.1.-, 2.3.1.89
   Acetyl-CoA + H2O + 2,3,4,5-Tetrahydrodipicolinate ⇌ N Acetyl L 2 amino 6 oxopimelate + CoA  (cytosol)
   Genes: k141_105_150

2. Acetyl L L diaminopimelate aminotransferase (APTA1i)
   N Acetyl L 2 amino 6 oxopimelate + L-Glutamate → N6 Acetyl LL 2 6 diaminopimelate + 2-Oxoglutarate  (cytosol)

3. N6 acetyl LL 2 6 diaminoheptanedioate amidohydrolase (ADPDA)
   N6 Acetyl LL 2 6 diaminopimelate + H2O ⇌ LL-2,6-Diaminoheptanedioate + Acetate  (cytosol)
   Genes: k141_46_7

4. Histidinol phosphate transaminase (HSTPTr), EC 2.6.1.9
   L-Glutamate + 3-(Imidazol-4-yl)-2-oxopropyl phosphate ⇌ 2-Oxoglutarate + L-Histidinol phosphate  (cytosol)
   Genes: k141_141_204

5. Ornithine transaminase (ORNTA_1), EC 2.6.1.13
   2-Oxoglutarate + L Ornithine → L-Glutamate 5-semialdehyde + L-Glutamate  (cytosol)
   Genes: k141_28_185

6. Gamma glutamyltransferase (GGTAe2), EC 3.4.19.13
   Reduced glutathione + H2O ⇌ Cys Gly + L-Glutamate  (extracellular space)
   Genes: k141_64_83

7. 3 hydroxyisobutyrate dehydrogenase (HIBD)
   3-Hydroxy-2-methylpropanoate + NAD+ → 2-Methyl-3-oxopropanoate + H+ + NADH  (cytosol)
   Genes: k141_46_96 or k141_48_8

8. Imidazole glycerol 3 phosphate synthase (IG3PS_1), EC 2.4.2.-, 4.1.3.-
   L-Glutamine + 5-[(5-phospho-1-deoxyribulos-1-ylamino)methylideneamino]-1-(5-phosphoribosyl)imidazole-4-carboxamide → 5-Amino-1-(5-Phospho-D-ribosyl)imidazole-4-carboxamide + D-erythro-1-(Imidazol-4-yl)glycerol 3-phosphate + L-Glutamate + H+  (cytosol)
   Genes: k141_141_200 or (k141_141_200 and k141_141_202)

9. Imidazoleglycerol phosphate dehydratase (IGPDH_1), EC 4.2.1.19
   D-erythro-1-(Imidazol-4-yl)glycerol 3-phosphate → H2O + 3-(Imidazol-4-yl)-2-oxopropyl phosphate  (cytosol)
   Genes: k141_141_203

10. Imidazolonepropionase (IZPN_1), EC 3.5.2.7
   4-Imidazolone-5-propanoate + H2O → N-Formimidoyl-L-glutamate  (cytosol)
   Genes: k141_48_10

11. L methionine S oxide reductase  trdrd (METSR_S1), EC 1.8.4.13, 1.8.4.14
   L Methionine S oxide + Reduced thioredoxin → H2O + L-Methionine + Oxidized thioredoxin  (cytosol)
   Genes: k141_137_29

12. L methionine R oxide  H2O2 (METSR_R2)
   Hydrogen peroxide + L-Methionine → H2O + L methionine R oxide  (cytosol)
   Genes: k141_142_279

13. L methionine R oxide reductase  trdrd (METSR_R1)
   L methionine R oxide + Reduced thioredoxin → H2O + L-Methionine + Oxidized thioredoxin  (cytosol)
   Genes: k141_142_279

14. Methylmalonate semialdehyde dehydrogenase  acylating (MMSDHir)
   CoA + S Methylmalonate semialdehyde + NAD+ → CO2 + NADH + Propanoyl-CoA  (cytosol)
   Genes: k141_79_195

15. Ornithine carbamoyltransferase (OCBT_1), EC 2.1.3.3
   Carbamoyl phosphate + L Ornithine ⇌ L-Citrulline + H+ + Phosphate  (cytosol)
   Genes: k141_111_3 or k141_137_6

16. Phosphoribosyl AMP cyclohydrolase (PRAMPC_1), EC 3.5.4.19
   H2O + 1-(5-Phosphoribosyl)-AMP → 1-(5-Phosphoribosyl)-5-[(5-phosphoribosylamino)methylideneamino]imidazole-4-carboxamide  (cytosol)
   Genes: k141_141_199

17. Sulfinoalanine decarboxylase (SALADC2), EC 4.1.1.15, 4.1.1.29
   L-Cysteate + H+ → CO2 + Taurine  (cytosol)

18. O succinylhomoserine lyase  methanethiol (SHSL3), EC 4.2.99.9
   Methanethiol + O-Succinyl-L-homoserine → H+ + L-Methionine + Succinate  (cytosol)
   Genes: k141_46_32

19. Tryptophanase  L cysteine (TRPAS1), EC 4.4.1.1, 4.4.1.28, 4.4.1.8
   L-Cysteine + H2O → Hydrogen sulfide + Ammonium + Pyruvate  (cytosol)
   Genes: k141_46_32

20. 2 keto 4 methylthiobutyrate transamination (UNK5)
   2-keto-4-methylthiobutyrate + L-Aspartate → L-Methionine + Oxaloacetate  (cytosol)
   Genes: k141_79_137

Genes: k141_46_7, k141_105_150, k141_64_83, k141_46_96, k141_48_8, k141_141_204, k141_141_200, k141_141_202, k141_141_203, k141_48_10, k141_142_279, k141_137_29, k141_79_195, k141_111_3, k141_137_6, k141_28_185, k141_141_199, k141_46_32, k141_79_137